Nitrotoluene degradation - Lysobacter enzymogenes C3
KEGG pathway lez00633
Organism: Lysobacter enzymogenes C3 (Prokaryotes > Bacteria > other Gammaproteobacteria > Lysobacter)
Projected from a reference pathway through KEGG orthologs, so not all of it need apply to this organism.
Class: Metabolism > Xenobiotics biodegradation and metabolism

## Reactions
- Trinitrotoluene => 4-Hydroxylamino-2,6-dinitrotoluene. Trinitrotoluene + 2 NADPH + 2 H+ <=> 4-Hydroxylamino-2,6-dinitrotoluene + 2 NADP+ + H2O (R08014, EC 1.-.-.-). Catalysed by N-ethylmaleimide reductase: nemA (GLE_5345).
- Trinitrotoluene => 4-Hydroxylamino-2,6-dinitrotoluene. Trinitrotoluene + 2 NADH + 2 H+ <=> 4-Hydroxylamino-2,6-dinitrotoluene + 2 NAD+ + H2O (R08017, EC 1.-.-.-). Catalysed by N-ethylmaleimide reductase: nemA.
- Trinitrotoluene => 2-Hydroxylamino-4,6-dinitrotoluene. Trinitrotoluene + 2 NADH + 2 H+ <=> 2-Hydroxylamino-4,6-dinitrotoluene + 2 NAD+ + H2O (R08042, EC 1.-.-.-). Catalysed by N-ethylmaleimide reductase: nemA.
